Cardiolipin Biosynthesis CL(i-15:0/i-17:0/i-17:0/25:0) (PW478057)

Organism: Homo sapiens
Category: Metabolic

Summary
Cardiolipin (CL) is an important component of the inner mitochondrial membrane where it constitutes about 20% of the total lipid composition. It is essential for the optimal function of numerous enzymes that are involved in mitochondrial energy metabolism (Wikipedia). Cardiolipin biosynthesis occurs mainly in the mitochondria, but there also exists an alternative synthesis route for CDP-diacylglycerol that takes place in the endoplasmic reticulum. This second route may supplement this pathway. All membrane-localized enzymes are coloured dark green in the image. First, dihydroxyacetone phosphate (or glycerone phosphate) from glycolysis is used by the cytosolic enzyme glycerol-3-phosphate dehydrogenase [NAD(+)] to synthesize sn-glycerol 3-phosphate. Second, the mitochondrial outer membrane enzyme glycerol-3-phosphate acyltransferase esterifies an acyl-group to the sn-1 position of sn-glycerol 3-phosphate to form 1-acyl-sn-glycerol 3-phosphate (lysophosphatidic acid or LPA). Third, the enzyme 1-acyl-sn-glycerol-3-phosphate acyltransferase converts LPA into phosphatidic acid (PA or 1,2-diacyl-sn-glycerol 3-phosphate) by esterifying an acyl-group to the sn-2 position of the glycerol backbone. PA is then transferred to the inner mitochondrial membrane to continue cardiolipin synthesis. Fourth, magnesium-dependent phosphatidate cytidylyltransferase catalyzes the conversion of PA into CDP-diacylglycerol. Fifth, CDP-diacylglycerol--glycerol-3-phosphate 3-phosphatidyltransferase synthesizes phosphatidylglycerophosphate (PGP). Sixth, phosphatidylglycerophosphatase and protein-tyrosine phosphatase dephosphorylates PGP to form phosphatidylglycerol (PG). Last, cardiolipin synthase catalyzes the synthesis of cardiolipin by transferring a phosphatidyl group from a second CDP-diacylglycerol to PG. It requires a divalent metal cation cofactor.

Reactions among these elements
1. Dihydroxyacetone phosphate + NADH => Glycerol 3-phosphate + NAD; catalysed by Glycerol-3-phosphate dehydrogenase [NAD(+)], cytoplasmic (GPD1)
2. Isopentadecanoyl-CoA + Glycerol 3-phosphate => Coenzyme A + LysoPA(i-15:0/0:0); catalysed by Glycerol-3-phosphate acyltransferase

Proteins
Glycerol-3-phosphate dehydrogenase [NAD(+)], cytoplasmic (GPD1, P21695); 1-Acyl-sn-glycerol-3-phosphate acyltransferase epsilon (AGPAT5, Q9NUQ2); Phosphatidate cytidylyltransferase 2 (CDS2, O95674); CDP-diacylglycerol--glycerol-3-phosphate 3-phosphatidyltransferase, mitochondrial (PGS1, Q32NB8); Phosphatidylglycerophosphatase and protein-tyrosine phosphatase 1 (PTPMT1, Q8WUK0); Cardiolipin synthase (CRLS1, Q9UJA2); Glycerol-3-phosphate acyltransferase

Genes in the diagram
GPAM

Metabolites
CDP-DG(i-15:0/i-17:0); Coenzyme A; Cytidine monophosphate; Cytidine triphosphate; Dihydroxyacetone phosphate; Glycerol 3-phosphate; Hydrogen Ion; Isoheptadecanoyl-CoA; Isopentadecanoyl-CoA; LysoPA(i-15:0/0:0); NAD; NADH; PA(i-15:0/i-17:0); PG(16:0/16:0); Phosphate; Pyrophosphate; Water

References
PMID 16678169, PMID 21173190, PMID 22409430, PMID 16460752